A KEGG organism pathway
Organism: Kwoniella europaea (Eukaryotes > Fungi > Basidiomycetes > Tremellomycetes)
Derived from the reference map by orthology, which does not show that the pathway is active here.

## Reactions
* Nitrite => Ammonia. Ammonia + 3 NAD+ + 2 H2O <=> Nitrite + 3 NADH + 3 H+ (R00787, EC 1.7.1.4). Catalysed by nitrite reductase (NAD(P)H): V865_003524 (91102327).

This pathway is Nitrogen cycle - Kwoniella europaea.
KEGG pathway ker01310
Class: Pathway map

This map is essentially the same as map00910 Nitrogen metabolism, but an emphasis here is how chemical compounds are transformed as a biogeochemical cycle and how different microorganisms are involved in specific transformation processes represented by KEGG module M numbers. They include: nitrogen fixation of converting atmospheric nitrogen to ammonia by diazotrophs, such as Rhizobium and Klebsiella, nitrification or oxidation of ammonia to nitrite and nitrate by denitrifying bacteria, such as Nitrosospira, denitrification or reduction of nitrate ultimately to molecular nitrogen by denitrifying bacteria, such as Pseudomonas, dissimilatory nitrate reduction from nitrate to ammonia by many bacteria including Enterobacteria, and annamox or anaerobic ammonium oxidation for conversion of nitrite and ammonium ion directly to molecular nitrogen by certain Planctomycetota. In the nitrogen cycle, eukaryotes are involved only in the energy-consuming assimilatory nitrate reduction. More details of organism groups responsible for each transformation step can be viewed from Taxonomy mapping.
